Pathway: Degradation of aromatic compounds - Limnochorda pilosa
KEGG pathway lpil01220
Organism: Limnochorda pilosa (Prokaryotes > Bacteria > other Bacillota > Limnochorda)
Projected from a reference pathway through KEGG orthologs, so not all of it need apply to this organism.
Class: Pathway map

Catechol meta-cleavage, catechol => acetyl-CoA / 4-methylcatechol => propanoyl-CoA (module M00569, partly present):
1) Catechol => 2-Hydroxymuconate semialdehyde. Catechol + Oxygen <=> 2-Hydroxymuconate semialdehyde (R00816, EC 1.13.11.2). Catalysed by catechol 2,3-dioxygenase: LIP_0746.
2) 2-Hydroxymuconate semialdehyde => 2-Hydroxymuconate. 2-Hydroxymuconate semialdehyde + NAD+ + H2O <=> 2-Hydroxymuconate + NADH + H+ (R02762, EC 1.2.1.85). Catalysed by aminomuconate-semialdehyde/2-hydroxymuconate-6-semialdehyde dehydrogenase: LIP_2170.
3) 2-Hydroxymuconate <=> gamma-Oxalocrotonate (R03966, EC 5.3.2.6). Catalysed by 4-oxalocrotonate tautomerase: LIP_1562.
4) gamma-Oxalocrotonate => 2-Hydroxy-2,4-pentadienoate. Reaction R02602. No gene is listed for this step.
5) 2-Hydroxy-2,4-pentadienoate => 4-Hydroxy-2-oxopentanoate. 2-Hydroxy-2,4-pentadienoate + H2O <=> 4-Hydroxy-2-oxopentanoate (R02601, EC 4.2.1.80). Catalysed by 2-keto-4-pentenoate hydratase: LIP_2167.
6) 4-Hydroxy-2-oxopentanoate => Pyruvate + Acetaldehyde. Acetaldehyde + Pyruvate <=> 4-Hydroxy-2-oxopentanoate (R00750, EC 4.1.3.39). Catalysed by 4-hydroxy 2-oxovalerate aldolase: LIP_2173.
7) Acetaldehyde => Acetyl-CoA. Acetaldehyde + CoA + NAD+ <=> Acetyl-CoA + NADH + H+ (R00228, EC 1.2.1.10). Catalysed by acetaldehyde dehydrogenase: LIP_2172.
8) New starting compound: 4-Methylcatechol => 2-Hydroxy-5-methyl-cis,cis-muconic semialdehyde. 4-Methylcatechol + Oxygen <=> 2-Hydroxy-5-methyl-cis,cis-muconic semialdehyde (R05295, EC 1.13.11.2). Catalysed by catechol 2,3-dioxygenase: LIP_0746.
9) 2-Hydroxy-5-methyl-cis,cis-muconic semialdehyde => 2-Hydroxy-5-methyl-cis,cis-muconate. 2-Hydroxy-5-methyl-cis,cis-muconic semialdehyde + NAD+ + H2O <=> 2-Hydroxy-5-methyl-cis,cis-muconate + NADH + H+ (R05353, EC 1.2.1.85). Catalysed by aminomuconate-semialdehyde/2-hydroxymuconate-6-semialdehyde dehydrogenase: LIP_2170.
10) 2-Hydroxy-5-methyl-cis,cis-muconate <=> 2-Oxo-5-methyl-cis-muconate (R05389, EC 5.3.2.6). Catalysed by 4-oxalocrotonate tautomerase: LIP_1562.
11) 2-Oxo-5-methyl-cis-muconate => 2-Hydroxy-cis-hex-2,4-dienoate. Reaction R05374. No gene is listed for this step.
12) 2-Hydroxy-cis-hex-2,4-dienoate => 4-Hydroxy-2-oxohexanoic acid. Reaction R05864. No gene is listed for this step.
13) 4-Hydroxy-2-oxohexanoic acid => Pyruvate + Propanal. Reaction R05298. No gene is listed for this step.
14) Propanal => Propanoyl-CoA. Reaction R09097. No gene is listed for this step.

Trans-cinnamate degradation, trans-cinnamate => acetyl-CoA (module M00545, partly present):
1) trans-Cinnamate => cis-3-(3-Carboxyethenyl)-3,5-cyclohexadiene-1,2-diol. trans-Cinnamate + Oxygen + NADH + H+ <=> cis-3-(3-Carboxyethenyl)-3,5-cyclohexadiene-1,2-diol + NAD+ (R06783, EC 1.14.12.19). Catalysed by 3-phenylpropionate/trans-cinnamate dioxygenase ferredoxin reductase component: LIP_1091; 3-phenylpropionate/trans-cinnamate dioxygenase ferredoxin component: LIP_2707.
2) cis-3-(3-Carboxyethenyl)-3,5-cyclohexadiene-1,2-diol => trans-2,3-Dihydroxycinnamate. Reaction R06785. No gene is listed for this step.
3) From the substrate of step 1: trans-Cinnamate => trans-3-Hydroxycinnamate. Reaction R06781. No gene is listed for this step.
4) trans-3-Hydroxycinnamate => trans-2,3-Dihydroxycinnamate. Reaction R06787. No gene is listed for this step.
5) trans-2,3-Dihydroxycinnamate => 2-Hydroxy-6-ketononatrienedioate. Reaction R06788. No gene is listed for this step.
6) 2-Hydroxy-6-ketononatrienedioate => 2-Hydroxy-2,4-pentadienoate. 2-Hydroxy-6-ketononatrienedioate + H2O <=> 2-Hydroxy-2,4-pentadienoate + Fumarate (R06789, EC 3.7.1.14). Catalysed by 2-hydroxy-6-oxonona-2,4-dienedioate hydrolase: LIP_0242.
7) 2-Hydroxy-2,4-pentadienoate => 4-Hydroxy-2-oxopentanoate. Reaction R02601 (LIP_2167), as in step 5 of module M00569.
8) 4-Hydroxy-2-oxopentanoate => Acetaldehyde. Reaction R00750 (LIP_2173), as in step 6 of module M00569.
9) Acetaldehyde => Acetyl-CoA. Reaction R00228 (LIP_2172), as in step 7 of module M00569.

Further reactions:
Succinate + 2-Hydroxy-2,4-pentadienoate => 2-Hydroxy-6-oxonona-2,4-diene-1,9-dioate. 2-Hydroxy-2,4-pentadienoate + Succinate <=> 2-Hydroxy-6-oxonona-2,4-diene-1,9-dioate + H2O (R02603, EC 3.7.1.14). Catalysed by 2-hydroxy-6-oxonona-2,4-dienedioate hydrolase: LIP_0242.
2-Carboxy-2,5-dihydro-5-oxofuran-2-acetate => 2-Oxo-2,3-dihydrofuran-5-acetate. 2-Carboxy-2,5-dihydro-5-oxofuran-2-acetate <=> 2-Oxo-2,3-dihydrofuran-5-acetate + CO2 (R03470, EC 4.1.1.44). Catalysed by 4-carboxymuconolactone decarboxylase: LIP_2169.
2,3-Dihydroxytoluene => 2-Hydroxy-6-keto-2,4-heptadienoate. 2,3-Dihydroxytoluene + Oxygen <=> 2-Hydroxy-6-keto-2,4-heptadienoate (R04089, EC 1.13.11.2). Catalysed by catechol 2,3-dioxygenase: LIP_0746.
Phenol => 4-Hydroxybenzoate. 4-Hydroxybenzoate <=> Phenol + CO2 (R01238, EC 4.1.1.61). Catalysed by flavin prenyltransferase: LIP_2394.
3-Vinylcatechol => 2-Hydroxy-6-oxoocta-2,4,7-trienoate. 3-Vinylcatechol + Oxygen <=> 2-Hydroxy-6-oxoocta-2,4,7-trienoate (R05404, EC 1.13.11.2). Catalysed by catechol 2,3-dioxygenase: LIP_0746.
Phenylpropanoate => cis-3-(Carboxy-ethyl)-3,5-cyclo-hexadiene-1,2-diol. Phenylpropanoate + Oxygen + NADH + H+ <=> cis-3-(Carboxy-ethyl)-3,5-cyclo-hexadiene-1,2-diol + NAD+ (R06782, EC 1.14.12.19). Catalysed by 3-phenylpropionate/trans-cinnamate dioxygenase ferredoxin reductase component: LIP_1091; 3-phenylpropionate/trans-cinnamate dioxygenase ferredoxin component: LIP_2707.
1-Hydroxymethylnaphthalene => 1-Naphthaldehyde. 1-Hydroxymethylnaphthalene + NAD+ <=> 1-Naphthaldehyde + NADH + H+ (R06917, EC 1.1.1.1). Catalysed by S-(hydroxymethyl)glutathione dehydrogenase / alcohol dehydrogenase: LIP_2323; alcohol dehydrogenase, propanol-preferring: LIP_3224.
(2-Naphthyl)methanol => 2-Naphthaldehyde. (2-Naphthyl)methanol + NAD+ <=> 2-Naphthaldehyde + NADH + H+ (R06927, EC 1.1.1.1). Catalysed by S-(hydroxymethyl)glutathione dehydrogenase / alcohol dehydrogenase: LIP_2323; alcohol dehydrogenase, propanol-preferring: LIP_3224.
